One subsystem of The Consensus Genome-Scale Metabolic Model of Yeast (hongzhonglu/digital_cell_course), a genome-scale metabolic model of Saccharomyces cerevisiae S288C: 11 reactions and 9 genes.

reaction | equation | compartment | EC | gene rule | PMID
N-acteylglutamate synthase | acetyl-CoA + L-glutamate <-> coenzyme A + H+ + N-acetyl-L-glutamate | mitochondrion | 2.3.1.1, 2.3.1.35 | ARG2 or ARG7 | -
acetylglutamate kinase | ATP + N-acetyl-L-glutamate -> ADP + N-acetyl-L-gamma-glutamyl phosphate | mitochondrion | 1.2.1.38, 2.7.2.8 | ARG56 | -
N-acetyl-g-glutamyl-phosphate reductase | H+ + N-acetyl-L-gamma-glutamyl phosphate + NADPH -> 2-acetamido-5-oxopentanoate + NADP(+) + phosphate | mitochondrion | 1.2.1.38, 2.7.2.8 | ARG56 | -
acteylornithine transaminase | 2-acetamido-5-oxopentanoate + L-glutamate -> 2-oxoglutarate + N(2)-acetyl-L-ornithine | mitochondrion | 2.6.1.11 | ARG8 | -
ornithine transacetylase | L-glutamate + N(2)-acetyl-L-ornithine -> N-acetyl-L-glutamate + ornithine | mitochondrion | 2.3.1.1, 2.3.1.35 | ARG7 | -
allophanate hydrolase | 3 H+ + H2O + urea-1-carboxylic acid -> 2 ammonium + 2 carbon dioxide | cytoplasm | 3.5.1.54, 6.3.4.6 | DUR12 | -
arginase | H2O + L-arginine -> ornithine + urea | cytoplasm | 3.5.3.1 | CAR1 | -
ornithine carbamoyltransferase | carbamoyl phosphate + ornithine -> H+ + L-citrulline + phosphate | cytoplasm | 2.1.3.3 | ARG3 | -
argininosuccinate synthase | ATP + L-aspartate + L-citrulline <-> (N(omega)-L-arginino)succinic acid + AMP + diphosphate + H+ | cytoplasm | 6.3.4.5 | ARG1 | 35347
argininosuccinate lyase | (N(omega)-L-arginino)succinic acid <-> fumarate + L-arginine | cytoplasm | 4.3.2.1 | ARG4 | -
urea carboxylase | ATP + bicarbonate + urea -> ADP + H+ + phosphate + urea-1-carboxylic acid | cytoplasm | 3.5.1.54, 6.3.4.6 | DUR12 | -

Genes: ARG56, ARG8, DUR12, CAR1, ARG4, ARG1, ARG2, ARG7, ARG3

Subsystem: Arginine biosynthesis